Path2Models BMID000000141703: beta-Alanine metabolism
Organism: Rickettsia prowazekii str. Katsinyian
1 reaction and 1 gene.
The model assigns no subsystems; reactions are grouped by the KEGG pathway of their KEGG reaction, so a group may be only a fragment of its pathway. Arrows are two-way because the pipeline did not curate directions.

- H2O + acryloyl-CoA(4-) <-> 3-hydroxypropanoyl-CoA(4-) in the intracellular. 3-Hydroxypropionyl-CoA hydro-lyase (EC 4.2.1.116, 4.2.1.17), encoded by M9Y_02685.